Pathway: Thiamine metabolism - Streptococcus pyogenes MGAS1882 (serotype M59)
KEGG pathway stx00730
Organism: Streptococcus pyogenes MGAS1882 (serotype M59) (Prokaryotes > Bacteria > Bacilli > Streptococcus)
The steps and any description are KEGG's general ones. This genome's genes are matched to them by orthology.
Only part of this genome's gene assignments is listed here.
Class: Metabolism > Metabolism of cofactors and vitamins

Reactions
- Adenylyl-[sulfur-carrier protein] => Thiocarboxy-[sulfur-carrier protein]. [Enzyme]-S-sulfanylcysteine + Adenylyl-[sulfur-carrier protein] + Reduced acceptor <=> AMP + Thiocarboxy-[sulfur-carrier protein] + [Enzyme]-cysteine + Acceptor (R07461, EC 2.8.1.4). Catalysed by tRNA uracil 4-sulfurtransferase: thiL (MGAS1882_0655).
- Thiamin monophosphate => Thiamine. Thiamin monophosphate + H2O <=> Thiamine + Orthophosphate (R02135, EC 3.1.3.100). Catalysed by ribosome biogenesis GTPase / thiamine phosphate phosphatase: engC (MGAS1882_0250).
- Thiamine => Thiamin diphosphate. ATP + Thiamine <=> AMP + Thiamin diphosphate (R00619, EC 2.7.6.2). Catalysed by thiamine pyrophosphokinase: tpk (MGAS1882_0252).
- Thiamin diphosphate => Thiamin monophosphate. Thiamin diphosphate + H2O <=> Thiamin monophosphate + Orthophosphate (R00615, EC 3.6.1.-). Catalysed by ribosome biogenesis GTPase / thiamine phosphate phosphatase: engC.
- Thiamin diphosphate => Thiamin triphosphate. Thiamin diphosphate + ADP <=> Thiamin triphosphate + AMP (R11319, EC 2.7.4.3). Catalysed by adenylate kinase: adk (MGAS1882_0085).
- [Enzyme]-cysteine + L-Cysteine => [Enzyme]-S-sulfanylcysteine. [Enzyme]-cysteine + L-Cysteine <=> [Enzyme]-S-sulfanylcysteine + L-Alanine (R07460, EC 2.8.1.7). Catalysed by cysteine desulfurase: nifS (MGAS1882_0654), csdA (MGAS1882_0841).
